Urea cycle in Clostridium botulinum BKT015925
Subsystem of AGORA2 Clostridium botulinum BKT015925, a genome-scale metabolic model of Clostridium botulinum BKT015925, version 2.01. It holds 7 reactions and 5 genes.

- L-arginine + H2O => Ornithine + Urea in the cytosol. Arginase (EC 3.5.3.1), no gene assigned.
- L-citrulline + H2O + 2 H+ <=> CO2 + Ammonium + Ornithine in the cytosol. L Citrulline N5 carbamoyldihydrolase, encoded by CBC4_RS14050.
- L-arginine + Glycine <=> guanidinoacetic acid + Ornithine in the cytosol. Glycine Amidinotransferase, Cytosolic (EC 2.1.4.1), encoded by CBC4_RS12350.
- Carbamoyl phosphate + Ornithine <=> L-citrulline + H+ + phosphate in the cytosol. ornithine carbamoyltransferase (EC 2.1.3.3), encoded by 929506.3.2774_21.peg.
- H+ + Ornithine => CO2 + Putrescine in the cytosol. Ornithine Decarboxylase (EC 4.1.1.17), encoded by CBC4_RS02650 or WP_029169385.1.
- S-Adenosylmethioninamine + Putrescine => 5-Methylthioadenosine + H+ + Spermidine in the cytosol. Spermidine Synthase (EC 2.5.1.16), no gene assigned.
- L-Glutamate 5-semialdehyde => 1-Pyrroline-5-carboxylate + H2O + H+ in the cytosol. L-Glutamate 5-Semialdehyde Dehydratase (Spontaneous), no gene assigned.